Steroid degradation - Pseudomonas sp. VLB120
KEGG pathway psv00984
Organism: Pseudomonas sp. VLB120 (Prokaryotes > Bacteria > other Gammaproteobacteria > Pseudomonas)
Derived from the reference map by orthology, which does not show that the pathway is active here.
Only part of this genome's gene assignments is listed here.
Class: Metabolism > Xenobiotics biodegradation and metabolism

Reactions:
* 3-[(3aS,4S,5R,7aS)-5-Hydroxy-7a-methyl-1-oxooctahydro-1H-inden-4-yl]-3-oxopropanoyl-CoA => Acetyl-CoA + (3aS,4S,5R,7aS)-5-Hydroxy-7a-methyl-1-oxooctahydro-1H-indene-4-carboxyl-CoA. 3-[(3aS,4S,5R,7aS)-5-Hydroxy-7a-methyl-1-oxooctahydro-1H-inden-4-yl]-3-oxopropanoyl-CoA + CoA <=> (3aS,4S,5R,7aS)-5-Hydroxy-7a-methyl-1-oxooctahydro-1H-indene-4-carboxyl-CoA + Acetyl-CoA (R13479, EC 2.3.1.16). Catalysed by acetyl-CoA acyltransferase: fadA (PVLB_07895), PVLB_12665.
* 9-Carboxy-6-methyl-3,7-dioxononanoyl-CoA => Acetyl-CoA + 7-Carboxy-4-methyl-5-oxoheptanoyl-CoA. 9-Carboxy-6-methyl-3,7-dioxononanoyl-CoA + CoA <=> 7-Carboxy-4-methyl-5-oxoheptanoyl-CoA + Acetyl-CoA (R13483, EC 2.3.1.16). Catalysed by acetyl-CoA acyltransferase: fadA, PVLB_12665.
* 3,24-Dioxocholest-4-en-26-oyl-CoA => Propanoyl-CoA + 3-Oxochol-4-en-24-oyl-CoA. 3,24-Dioxocholest-4-en-26-oyl-CoA + CoA <=> 3-Oxochol-4-en-24-oyl-CoA + Propanoyl-CoA (R13467, EC 2.3.1.16). Catalysed by acetyl-CoA acyltransferase: fadA, PVLB_12665.
* 3,22-Dioxochol-4-en-24-oyl-CoA => Acetyl-CoA + 3-Oxopregnene-20-carboxyl-CoA. 3,22-Dioxochol-4-en-24-oyl-CoA + CoA <=> 3-Oxopregnene-20-carboxyl-CoA + Acetyl-CoA (R13471, EC 2.3.1.16). Catalysed by acetyl-CoA acyltransferase: fadA, PVLB_12665.
